Propanoate metabolism in Staphylococcus aureus subsp aureus 21264
Subsystem of AGORA2 Staphylococcus aureus subsp aureus 21264, a genome-scale metabolic model of Staphylococcus aureus subsp aureus 21264, version 2.01. It holds 5 reactions and 7 genes.

- Acetoacetate + ATP + CoA → Acetoacetyl-CoA + AMP + Diphosphate in the cytosol. Acetoacetyl Coenzyme A:Acetate Coa-Transferase (EC 6.2.1.16), encoded by (SA21264_RS13920 or SA21264_RS14145 or SA21264_RS14415) and unknown gene. Rhea 16120; KEGG R01357; MetaNetX MNXR95136.
- 2-Oxobutanoate + CoA → Formate + Propanoyl-CoA in the cytosol. 2-Oxobutanoate formate lyase (EC 2.3.1.54), encoded by SA21264_RS14100. MetaNetX MNXR3938.
- phosphate + Propanoyl-CoA → CoA + Propanoyl phosphate in the cytosol. Phosphate acetyltransferase (EC 2.3.1.8), encoded by SA21264_RS14350. MetaNetX MNXR4501.
- ADP + Propanoyl phosphate ⇌ ATP + Propionate in the cytosol. Propionate kinase (EC 2.7.2.1), encoded by SA21264_RS08390. MetaNetX MNXR4375.
- ATP + CoA + Propionate → ADP + phosphate + Propanoyl-CoA in the cytosol. Acetate Coenzyme A Ligase (ADP-Forming) (EC 6.2.1.13), encoded by SA21264_RS08495 and unknown gene. MetaNetX MNXR95221.

Genes: SA21264_RS13920, SA21264_RS14145, SA21264_RS14415, SA21264_RS08495, SA21264_RS14100, SA21264_RS08390, SA21264_RS14350